JX_bin_31_pep (JianfengLiu1/Biohydrogen_GEMs_iMeta): Arginine and proline metabolism
Organism: an organism or community that the file does not name
15 reactions and 12 genes.
The model file names no subsystems; reactions are grouped by the subsystem or pathway that their identifiers have in BiGG, VMH, KEGG or MetaCyc, so a group may be only a fragment of its pathway.

- N-Acetyl-L-glutamate + ATP => N-Acetyl-L-glutamyl 5-phosphate + ADP in the cytosol. Acetylglutamate kinase (EC 2.7.2.8), encoded by JX_bin_31_GM001093. Rhea 14629, 14630; KEGG R02649; MetaNetX MNXR95256.
- N-Acetyl-L-glutamate 5-semialdehyde + NADP+ + Phosphate <=> N-Acetyl-L-glutamyl 5-phosphate + H+ + NADPH in the cytosol. N-acetyl-g-glutamyl-phosphate reductase (EC 1.2.1.38), encoded by JX_bin_31_GM001520. Rhea 21588, 21589; KEGG R03443; MetaNetX MNXR95530.
- N2-Acetyl-L-ornithine + H2O => Acetate + Ornithine in the cytosol. Acetylornithine deacetylase (EC 3.5.1.14, 3.5.1.16), encoded by JX_bin_31_GM001151. Rhea 15941, 15942; KEGG R00669; MetaNetX MNXR95377.
- H+ + Ornithine => CO2 + Putrescine in the cytosol. Ornithine Decarboxylase (EC 4.1.1.17), encoded by JX_bin_31_GM000725. Rhea 22964, 22965; KEGG R00670; MetaNetX MNXR102209.
- 2-Oxoglutarate + Ornithine <=> L-Glutamate 5-semialdehyde + L-Glutamate in the cytosol. Ornithine transaminase (EC 2.6.1.13), encoded by JX_bin_31_GM001092. Rhea 25160, 25161; KEGG R00667; MetaNetX MNXR102220.
- N2-Acetyl-L-ornithine + 2-Oxoglutarate <=> N-Acetyl-L-glutamate 5-semialdehyde + L-Glutamate in the cytosol. Acetylornithine transaminase (EC 2.6.1.11), encoded by JX_bin_31_GM001092. Rhea 18049, 18050; KEGG R02283; MetaNetX MNXR95388.
- ATP + L-Glutamate => ADP + L-Glutamate 5-phosphate in the cytosol. Glutamate 5-kinase (EC 2.7.2.11), no gene assigned. Rhea 14877, 14878; KEGG R00239; MetaNetX MNXR100277.
- L-Glutamate 5-phosphate + H+ + NADPH => L-Glutamate 5-semialdehyde + NADP+ + Phosphate in the cytosol. Glutamate-5-semialdehyde dehydrogenase (EC 1.2.1.41), encoded by JX_bin_31_GM000464. Rhea 19541, 19542; KEGG R03313; MetaNetX MNXR99896.
- L-Glutamate 5-phosphate + H+ + NADH => L-Glutamate 5-semialdehyde + NAD+ + Phosphate in the cytosol. Glutamate 5 semialdehyde dehydrogenase (EC 1.2.1.41), encoded by JX_bin_31_GM000464. MetaNetX MNXR99898.
- H2O + L-Prolinylglycine => Glycine + L-Proline in the cytosol. Aminopeptidase (pro-gly), encoded by JX_bin_31_GM000536. Rhea 28799, 28800; MetaNetX MNXR95829.
- L-Proline <=> D-Proline + H+ in the cytosol. PROR, encoded by JX_bin_31_GM001138.
- L-Aspartate + ATP + L-Citrulline => AMP + N(omega)-(L-Arginino)succinate + H+ + Diphosphate in the cytosol. Argininosuccinate synthase (EC 6.3.4.5), encoded by JX_bin_31_GM001521. Rhea 10932, 10933; KEGG R01954; MetaNetX MNXR138060.
- N(omega)-(L-Arginino)succinate <=> L-Arginine + Fumarate in the cytosol. Argininosuccinate lyase (EC 4.3.2.1), encoded by JX_bin_31_GM001522. Rhea 24020, 24021; KEGG R01086; MetaNetX MNXR138059.
- 5-Methylthio-D-ribose + ATP => 5-Methylthio-5-deoxy-D-ribose 1-phosphate + ADP + H+ in the cytosol. 5-methylthioribose kinase (EC 2.7.1.100), encoded by JX_bin_31_GM000481. Rhea 22312, 22313; KEGG R04143; MetaNetX MNXR101760.
- 5-Methylthio-5-deoxy-D-ribose 1-phosphate <=> 5-Methylthio-5-deoxy-D-ribulose 1-phosphate in the cytosol. 5-methylthioribose-1-phosphate isomerase (EC 5.3.1.23), encoded by JX_bin_31_GM001079. Rhea 19989, 19990; KEGG R04420; MetaNetX MNXR101759.

Genes: JX_bin_31_GM001093, JX_bin_31_GM001151, JX_bin_31_GM001092, JX_bin_31_GM001520, JX_bin_31_GM000536, JX_bin_31_GM001522, JX_bin_31_GM001521, JX_bin_31_GM000464, JX_bin_31_GM001079, JX_bin_31_GM000481, JX_bin_31_GM000725, JX_bin_31_GM001138